Pathway: Biosynthesis of amino acids - Anaerocolumna chitinilytica
KEGG pathway acht01230
Organism: Anaerocolumna chitinilytica (Prokaryotes > Bacteria > Clostridia > Anaerocolumna)
Projected from a reference pathway through KEGG orthologs, so not all of it need apply to this organism.
Class: Pathway map

This map presents a modular architecture of the biosynthesis pathways of twenty amino acids, which may be viewed as consisting of the core part and its extensions. The core part is the KEGG module for conversion of three-carbon compounds from glyceraldehyde-3P to pyruvate, together with the pathways around serine and glycine. This KEGG module is the most conserved one in the KEGG MODULE database and is found in almost all the completely sequenced genomes. The extensions are the pathways containing the reaction modules RM001, RM033, RM032, and RM002 for biosynthesis of branched-chain amino acids (left) and basic amino acids (bottom), and the pathways for biosynthesis of histidine and aromatic amino acids (top right). It is interesting to note that the so-called essential amino acids that cannot be synthesized in human and other organisms generally appear in these extensions. Furthermore, the bottom extension of basic amino acids appears to be most divergent containing multiple pathways for lysine biosynthesis and multiple gene sets for arginine biosynthesis.

Valine/isoleucine biosynthesis, pyruvate => valine / 2-oxobutanoate => isoleucine (module M00019, complete in this genome)
1) Pyruvate => (S)-2-Acetolactate. (S)-2-Acetolactate + CO2 <=> 2 Pyruvate (R00226, EC 2.2.1.6). Catalysed by acetolactate synthase I/II/III large subunit: bsdcttw_02760, ilvB (bsdcttw_25130), bsdcttw_43330; acetolactate synthase I/III small subunit: bsdcttw_35850, bsdcttw_43320.
2) (S)-2-Acetolactate <=> 3-Hydroxy-3-methyl-2-oxobutanoic acid (R05071, EC 1.1.1.86). Catalysed by ketol-acid reductoisomerase: ilvC (bsdcttw_35840).
3) 3-Hydroxy-3-methyl-2-oxobutanoic acid => (R)-2,3-Dihydroxy-3-methylbutanoate. (R)-2,3-Dihydroxy-3-methylbutanoate + NADP+ <=> 3-Hydroxy-3-methyl-2-oxobutanoic acid + NADPH + H+ (R04440, EC 1.1.1.86). Catalysed by ketol-acid reductoisomerase: ilvC.
Alternative to steps 2-3: (S)-2-Acetolactate => (R)-2,3-Dihydroxy-3-methylbutanoate. (R)-2,3-Dihydroxy-3-methylbutanoate + NADP+ <=> (S)-2-Acetolactate + NADPH + H+ (R04439, EC 1.1.1.86). Catalysed by ketol-acid reductoisomerase: ilvC.
4) (R)-2,3-Dihydroxy-3-methylbutanoate => 3-Methyl-2-oxobutanoic acid. (R)-2,3-Dihydroxy-3-methylbutanoate <=> 3-Methyl-2-oxobutanoic acid + H2O (R04441, EC 4.2.1.9). Catalysed by dihydroxy-acid dehydratase: ilvD (bsdcttw_25120), bsdcttw_49120.
5) 3-Methyl-2-oxobutanoic acid <=> L-Valine. L-Valine + 2-Oxoglutarate <=> 3-Methyl-2-oxobutanoic acid + L-Glutamate (R01214, EC 2.6.1.42). Catalysed by branched-chain amino acid aminotransferase: ilvK (bsdcttw_11070).
6) New starting compound: 2-Oxobutanoate => (S)-2-Aceto-2-hydroxybutanoate. Pyruvate + 2-Oxobutanoate <=> (S)-2-Aceto-2-hydroxybutanoate + CO2 (R08648, EC 2.2.1.6). Catalysed by acetolactate synthase I/II/III large subunit: bsdcttw_02760, ilvB, bsdcttw_43330; acetolactate synthase I/III small subunit: bsdcttw_35850, bsdcttw_43320.
7) (S)-2-Aceto-2-hydroxybutanoate <=> (R)-3-Hydroxy-3-methyl-2-oxopentanoate (R05069, EC 1.1.1.86). Catalysed by ketol-acid reductoisomerase: ilvC.
8) (R)-3-Hydroxy-3-methyl-2-oxopentanoate => (R)-2,3-Dihydroxy-3-methylpentanoate. (R)-2,3-Dihydroxy-3-methylpentanoate + NADP+ <=> (R)-3-Hydroxy-3-methyl-2-oxopentanoate + NADPH + H+ (R05068, EC 1.1.1.86). Catalysed by ketol-acid reductoisomerase: ilvC.
9) (R)-2,3-Dihydroxy-3-methylpentanoate => (S)-3-Methyl-2-oxopentanoic acid. (R)-2,3-Dihydroxy-3-methylpentanoate <=> (S)-3-Methyl-2-oxopentanoic acid + H2O (R05070, EC 4.2.1.9). Catalysed by dihydroxy-acid dehydratase: ilvD, bsdcttw_49120.
10) (S)-3-Methyl-2-oxopentanoic acid <=> L-Isoleucine. L-Isoleucine + 2-Oxoglutarate <=> (S)-3-Methyl-2-oxopentanoic acid + L-Glutamate (R02199, EC 2.6.1.42). Catalysed by branched-chain amino acid aminotransferase: ilvK.

Methionine biosynthesis, aspartate => homoserine => methionine (module M00017, complete in this genome)
1) L-Aspartate => 4-Phospho-L-aspartate. ATP + L-Aspartate <=> ADP + 4-Phospho-L-aspartate (R00480, EC 2.7.2.4). Catalysed by aspartate kinase: bsdcttw_03850, bsdcttw_18820.
2) 4-Phospho-L-aspartate => L-Aspartate 4-semialdehyde. L-Aspartate 4-semialdehyde + Orthophosphate + NADP+ <=> 4-Phospho-L-aspartate + NADPH + H+ (R02291, EC 1.2.1.11). Catalysed by aspartate-semialdehyde dehydrogenase: asd (bsdcttw_04940).
3) L-Aspartate 4-semialdehyde => L-Homoserine. L-Homoserine + NAD+ <=> L-Aspartate 4-semialdehyde + NADH + H+ (R01773, EC 1.1.1.3). Catalysed by homoserine dehydrogenase: bsdcttw_03830. Alternatively: L-Homoserine + NADP+ <=> L-Aspartate 4-semialdehyde + NADPH + H+ (R01775, EC 1.1.1.3). Catalysed by homoserine dehydrogenase: bsdcttw_03830.
4) L-Homoserine => O-Succinyl-L-homoserine. Succinyl-CoA + L-Homoserine <=> CoA + O-Succinyl-L-homoserine (R01777, EC 2.3.1.46). Catalysed by homoserine O-succinyltransferase/O-acetyltransferase: metA (bsdcttw_29780).
5) O-Succinyl-L-homoserine => L-Cystathionine. O-Succinyl-L-homoserine + L-Cysteine <=> L-Cystathionine + Succinate (R03260, EC 2.5.1.48). Catalysed by cystathionine gamma-synthase: bsdcttw_36800.
6) From the product of step 3: L-Homoserine => O-Phospho-L-homoserine. ATP + L-Homoserine <=> ADP + O-Phospho-L-homoserine (R01771, EC 2.7.1.39). Catalysed by homoserine kinase type II: bsdcttw_45360.
7) O-Phospho-L-homoserine => L-Cystathionine. Reaction R13363. No gene is listed for this step.
8) L-Cystathionine => L-Homocysteine. L-Cystathionine + H2O <=> L-Homocysteine + Ammonia + Pyruvate (R01286, EC 4.4.1.13). Catalysed by cysteine-S-conjugate beta-lyase: metB (bsdcttw_20680); cysteine-S-conjugate beta-lyase: bsdcttw_36810.
9) L-Homocysteine => L-Methionine. 5-Methyltetrahydrofolate + L-Homocysteine <=> Tetrahydrofolate + L-Methionine (R00946, EC 2.1.1.13). Catalysed by 5-methyltetrahydrofolate--homocysteine methyltransferase: metH (bsdcttw_13660); methionine synthase / methylenetetrahydrofolate reductase (NADH): bsdcttw_13640.

Lysine biosynthesis, DAP aminotransferase pathway, aspartate => lysine (module M00527, complete in this genome)
1) L-Aspartate => 4-Phospho-L-aspartate. Reaction R00480 (bsdcttw_03850, bsdcttw_18820), as in step 1 of module M00017.
2) 4-Phospho-L-aspartate => L-Aspartate 4-semialdehyde. Reaction R02291 (asd), as in step 2 of module M00017.
3) L-Aspartate 4-semialdehyde => (2S,4S)-4-Hydroxy-2,3,4,5-tetrahydrodipicolinate. L-Aspartate 4-semialdehyde + Pyruvate <=> (2S,4S)-4-Hydroxy-2,3,4,5-tetrahydrodipicolinate + H2O (R10147, EC 4.3.3.7). Catalysed by 4-hydroxy-tetrahydrodipicolinate synthase: dapA4 (bsdcttw_01060), dapA2_1 (bsdcttw_09180), dapA2_2 (bsdcttw_23380).
4) (2S,4S)-4-Hydroxy-2,3,4,5-tetrahydrodipicolinate => 2,3,4,5-Tetrahydrodipicolinate. 2,3,4,5-Tetrahydrodipicolinate + NAD+ + H2O <=> (2S,4S)-4-Hydroxy-2,3,4,5-tetrahydrodipicolinate + NADH + H+ (R04198, EC 1.17.1.8). Catalysed by 4-hydroxy-tetrahydrodipicolinate reductase: dapB (bsdcttw_09190). Alternatively: 2,3,4,5-Tetrahydrodipicolinate + NADP+ + H2O <=> (2S,4S)-4-Hydroxy-2,3,4,5-tetrahydrodipicolinate + NADPH + H+ (R04199, EC 1.17.1.8). Catalysed by 4-hydroxy-tetrahydrodipicolinate reductase: dapB.
5) 2,3,4,5-Tetrahydrodipicolinate => LL-2,6-Diaminoheptanedioate. LL-2,6-Diaminoheptanedioate + 2-Oxoglutarate <=> 2,3,4,5-Tetrahydrodipicolinate + L-Glutamate + H2O (R07613, EC 2.6.1.83). Catalysed by LL-diaminopimelate aminotransferase: bsdcttw_12290.
6) LL-2,6-Diaminoheptanedioate <=> meso-2,6-Diaminoheptanedioate (R02735, EC 5.1.1.7). Catalysed by diaminopimelate epimerase: dapF (bsdcttw_12280).
7) meso-2,6-Diaminoheptanedioate => L-Lysine. meso-2,6-Diaminoheptanedioate <=> L-Lysine + CO2 (R00451, EC 4.1.1.20). Catalysed by diaminopimelate decarboxylase: lysA_1 (bsdcttw_38890), bsdcttw_42780, lysA_2 (bsdcttw_45880).

Tryptophan biosynthesis, chorismate => tryptophan (module M00023, complete in this genome)
1) Chorismate => Anthranilate. Chorismate + Ammonia <=> Anthranilate + Pyruvate + H2O (R00985, EC 4.1.3.27). Catalysed by anthranilate synthase component I: trpE (bsdcttw_25450); anthranilate synthase component II: pabA (bsdcttw_25460). Alternatively: Chorismate + L-Glutamine <=> Anthranilate + Pyruvate + L-Glutamate (R00986, EC 4.1.3.27). Catalysed by anthranilate synthase component I: trpE; anthranilate synthase component II: pabA.
2) Anthranilate => N-(5-Phospho-D-ribosyl)anthranilate. N-(5-Phospho-D-ribosyl)anthranilate + Diphosphate <=> Anthranilate + 5-Phospho-alpha-D-ribose 1-diphosphate (R01073, EC 2.4.2.18). Catalysed by anthranilate phosphoribosyltransferase: trpD (bsdcttw_25470).
3) N-(5-Phospho-D-ribosyl)anthranilate <=> 1-(2-Carboxyphenylamino)-1-deoxy-D-ribulose 5-phosphate (R03509, EC 5.3.1.24). Catalysed by phosphoribosylanthranilate isomerase: trpF (bsdcttw_25490).
4) 1-(2-Carboxyphenylamino)-1-deoxy-D-ribulose 5-phosphate => Indoleglycerol phosphate. 1-(2-Carboxyphenylamino)-1-deoxy-D-ribulose 5-phosphate <=> Indoleglycerol phosphate + CO2 + H2O (R03508, EC 4.1.1.48). Catalysed by indole-3-glycerol phosphate synthase: trpC (bsdcttw_25480).
5) Indoleglycerol phosphate => L-Tryptophan. L-Serine + Indoleglycerol phosphate <=> L-Tryptophan + D-Glyceraldehyde 3-phosphate + H2O (R02722, EC 4.2.1.20). Catalysed by tryptophan synthase alpha chain: trpA (bsdcttw_25510); tryptophan synthase beta chain: trpB (bsdcttw_25500).

Glycolysis, core module involving three-carbon compounds (module M00002, complete in this genome)
1) Glycerone phosphate <=> D-Glyceraldehyde 3-phosphate. D-Glyceraldehyde 3-phosphate <=> Glycerone phosphate (R01015, EC 5.3.1.1). Catalysed by triosephosphate isomerase (TIM): tpiA (bsdcttw_35400).
2) D-Glyceraldehyde 3-phosphate <=> 3-Phospho-D-glyceroyl phosphate. D-Glyceraldehyde 3-phosphate + Orthophosphate + NAD+ <=> 3-Phospho-D-glyceroyl phosphate + NADH + H+ (R01061, EC 1.2.1.12). Catalysed by glyceraldehyde 3-phosphate dehydrogenase (phosphorylating): bsdcttw_15480, gapA (bsdcttw_35420).
3) 3-Phospho-D-glyceroyl phosphate <=> 3-Phospho-D-glycerate. ATP + 3-Phospho-D-glycerate <=> ADP + 3-Phospho-D-glyceroyl phosphate (R01512, EC 2.7.2.3). Catalysed by phosphoglycerate kinase: pgk (bsdcttw_35410).
4) 3-Phospho-D-glycerate <=> 2-Phospho-D-glycerate. 2-Phospho-D-glycerate <=> 3-Phospho-D-glycerate (R01518, EC 5.4.2.11, 5.4.2.12). Catalysed by 2,3-bisphosphoglycerate-dependent phosphoglycerate mutase: yrgI (bsdcttw_37380); 2,3-bisphosphoglycerate-independent phosphoglycerate mutase: gpmI (bsdcttw_35390); 2,3-bisphosphoglycerate-independent phosphoglycerate mutase: bsdcttw_03840.
5) 2-Phospho-D-glycerate <=> Phosphoenolpyruvate. 2-Phospho-D-glycerate <=> Phosphoenolpyruvate + H2O (R00658, EC 4.2.1.11). Catalysed by enolase 1/2/3: eno (bsdcttw_10430), bsdcttw_34520.
6) Phosphoenolpyruvate => Pyruvate. ATP + Pyruvate <=> ADP + Phosphoenolpyruvate (R00200, EC 2.7.1.40). Catalysed by pyruvate kinase: pyk (bsdcttw_24410).

Ornithine biosynthesis, glutamate => ornithine (module M00028, complete in this genome)
1) L-Glutamate => N-Acetyl-L-glutamate. Acetyl-CoA + L-Glutamate <=> CoA + N-Acetyl-L-glutamate (R00259, EC 2.3.1.1). Catalysed by amino-acid N-acetyltransferase: bsdcttw_01970; glutamate N-acetyltransferase / amino-acid N-acetyltransferase: argJ (bsdcttw_34940).
2) N-Acetyl-L-glutamate => N-Acetyl-L-glutamate 5-phosphate. ATP + N-Acetyl-L-glutamate <=> ADP + N-Acetyl-L-glutamate 5-phosphate (R02649, EC 2.7.2.8). Catalysed by acetylglutamate kinase: argB (bsdcttw_34930).
3) N-Acetyl-L-glutamate 5-phosphate => N-Acetyl-L-glutamate 5-semialdehyde. N-Acetyl-L-glutamate 5-semialdehyde + Orthophosphate + NADP+ <=> N-Acetyl-L-glutamate 5-phosphate + NADPH + H+ (R03443, EC 1.2.1.38). Catalysed by N-acetyl-gamma-glutamyl-phosphate reductase: argC (bsdcttw_49180).
4) N-Acetyl-L-glutamate 5-semialdehyde => N-Acetylornithine. N-Acetylornithine + 2-Oxoglutarate <=> N-Acetyl-L-glutamate 5-semialdehyde + L-Glutamate (R02283, EC 2.6.1.11). Catalysed by acetylornithine/N-succinyldiaminopimelate aminotransferase: argD (bsdcttw_34920).
5) N-Acetylornithine => L-Ornithine. N-Acetylornithine + L-Glutamate <=> L-Ornithine + N-Acetyl-L-glutamate (R02282, EC 2.3.1.35). Catalysed by glutamate N-acetyltransferase / amino-acid N-acetyltransferase: argJ.

Pentose phosphate pathway, non-oxidative phase, fructose-6P => ribose-5P (module M00007, complete in this genome)
1) D-Fructose 6-phosphate + D-Glyceraldehyde 3-phosphate <=> D-Erythrose 4-phosphate + D-Xylulose 5-phosphate (R01067, EC 2.2.1.1). Catalysed by transketolase: bsdcttw_00110, bsdcttw_12070, bsdcttw_12080.
2) D-Erythrose 4-phosphate + D-Fructose 6-phosphate <=> Sedoheptulose 7-phosphate + D-Glyceraldehyde 3-phosphate. Sedoheptulose 7-phosphate + D-Glyceraldehyde 3-phosphate <=> D-Erythrose 4-phosphate + D-Fructose 6-phosphate (R08575, EC 2.2.1.2). Catalysed by transaldolase: tal (bsdcttw_00100).
3) Sedoheptulose 7-phosphate + D-Glyceraldehyde 3-phosphate <=> D-Ribose 5-phosphate + D-Xylulose 5-phosphate (R01641, EC 2.2.1.1). Catalysed by transketolase: bsdcttw_00110, bsdcttw_12070, bsdcttw_12080.
4) D-Xylulose 5-phosphate <=> D-Ribulose 5-phosphate. D-Ribulose 5-phosphate <=> D-Xylulose 5-phosphate (R01529, EC 5.1.3.1). Catalysed by ribulose-phosphate 3-epimerase: rpe1 (bsdcttw_32380).
5) D-Ribulose 5-phosphate <=> D-Ribose 5-phosphate. D-Ribose 5-phosphate <=> D-Ribulose 5-phosphate (R01056, EC 5.3.1.6). Catalysed by ribose 5-phosphate isomerase B: rpiB (bsdcttw_03080).

Citrate cycle, first carbon oxidation, oxaloacetate => 2-oxoglutarate (module M00010, complete in this genome)
1) Oxaloacetate + Acetyl-CoA => Citrate. Citrate + CoA <=> Acetyl-CoA + H2O + Oxaloacetate (R00351, EC 2.3.3.1, 2.3.3.3). Catalysed by citrate synthase: bsdcttw_08360; citrate (Re)-synthase: bsdcttw_33920.
2) Citrate => Isocitrate. Citrate <=> cis-Aconitate + H2O (R01325, EC 4.2.1.3). Catalysed by aconitate hydratase: bsdcttw_28710, citB (bsdcttw_39440). Then: Isocitrate <=> cis-Aconitate + H2O (R01900, EC 4.2.1.3). Catalysed by aconitate hydratase: bsdcttw_28710, citB. Alternatively: Citrate <=> Isocitrate (R01324, EC 4.2.1.3). Catalysed by aconitate hydratase: bsdcttw_28710, citB.
3) Isocitrate => 2-Oxoglutarate. Isocitrate + NAD+ <=> 2-Oxoglutarate + CO2 + NADH + H+ (R00709, EC 1.1.1.41). Catalysed by isocitrate dehydrogenase (NAD+): bsdcttw_33910.

Proline biosynthesis, glutamate => proline (module M00015, complete in this genome)
1) L-Glutamate => L-Glutamyl 5-phosphate. ATP + L-Glutamate <=> ADP + L-Glutamyl 5-phosphate (R00239, EC 2.7.2.11). Catalysed by glutamate 5-kinase: proB (bsdcttw_32660).
2) L-Glutamyl 5-phosphate => L-Glutamate 5-semialdehyde. L-Glutamate 5-semialdehyde + Orthophosphate + NADP+ <=> L-Glutamyl 5-phosphate + NADPH + H+ (R03313, EC 1.2.1.41). Catalysed by glutamate-5-semialdehyde dehydrogenase: proA (bsdcttw_32630).
3) L-Glutamate 5-semialdehyde => (S)-1-Pyrroline-5-carboxylate. L-Glutamate 5-semialdehyde <=> (S)-1-Pyrroline-5-carboxylate + H2O (R03314). Non-enzymatic.
4) (S)-1-Pyrroline-5-carboxylate => L-Proline. L-Proline + NADP+ <=> (S)-1-Pyrroline-5-carboxylate + NADPH + H+ (R01251, EC 1.5.1.2). Catalysed by pyrroline-5-carboxylate reductase: proC (bsdcttw_32590).

Arginine biosynthesis, ornithine => arginine (module M00844, complete in this genome)
1) Carbamoyl phosphate + L-Ornithine => L-Citrulline. Carbamoyl phosphate + L-Ornithine <=> Orthophosphate + L-Citrulline (R01398, EC 2.1.3.3). Catalysed by ornithine carbamoyltransferase: arcB (bsdcttw_04870).
2) L-Citrulline + L-Aspartate => N-(L-Arginino)succinate. ATP + L-Citrulline + L-Aspartate <=> AMP + Diphosphate + N-(L-Arginino)succinate (R01954, EC 6.3.4.5). Catalysed by argininosuccinate synthase: bsdcttw_34960.
3) N-(L-Arginino)succinate => L-Arginine + Fumarate. N-(L-Arginino)succinate <=> Fumarate + L-Arginine (R01086, EC 4.3.2.1). Catalysed by argininosuccinate lyase: bsdcttw_34540.

Cysteine biosynthesis, serine => cysteine (module M00021, complete in this genome)
1) L-Serine => O-Acetyl-L-serine. L-Serine + Acetyl-CoA <=> O-Acetyl-L-serine + CoA (R00586, EC 2.3.1.30). Catalysed by serine O-acetyltransferase: bsdcttw_39170.
2) O-Acetyl-L-serine + Hydrogen sulfide => L-Cysteine. O-Acetyl-L-serine + Hydrogen sulfide <=> L-Cysteine + Acetate (R00897, EC 2.5.1.47). Catalysed by cysteine synthase: bsdcttw_03180, bsdcttw_19540, cysK (bsdcttw_20690), bsdcttw_28100.

Shikimate pathway, phosphoenolpyruvate + erythrose-4P => chorismate (module M00022, partly present)
1) Phosphoenolpyruvate + D-Erythrose 4-phosphate => 2-Dehydro-3-deoxy-D-arabino-heptonate 7-phosphate. Phosphoenolpyruvate + D-Erythrose 4-phosphate + H2O <=> 2-Dehydro-3-deoxy-D-arabino-heptonate 7-phosphate + Orthophosphate (R01826, EC 2.5.1.54). Catalysed by 3-deoxy-7-phosphoheptulonate synthase: bsdcttw_32540; 3-deoxy-7-phosphoheptulonate synthase: bsdcttw_24870.
2) 2-Dehydro-3-deoxy-D-arabino-heptonate 7-phosphate => 3-Dehydroquinate. 2-Dehydro-3-deoxy-D-arabino-heptonate 7-phosphate <=> 3-Dehydroquinate + Orthophosphate (R03083, EC 4.2.3.4). Catalysed by 3-dehydroquinate synthase: aroB (bsdcttw_27750).
3) 3-Dehydroquinate => 3-Dehydroshikimate. 3-Dehydroquinate <=> 3-Dehydroshikimate + H2O (R03084, EC 4.2.1.10). Catalysed by 3-dehydroquinate dehydratase II: aroQ (bsdcttw_24980).
4) 3-Dehydroshikimate => Shikimate. Reaction R02413. No gene is listed for this step.
5) Shikimate => Shikimate 3-phosphate. ATP + Shikimate <=> ADP + Shikimate 3-phosphate (R02412, EC 2.7.1.71). Catalysed by shikimate kinase: aroK (bsdcttw_24970), bsdcttw_48680.
6) Shikimate 3-phosphate => 5-O-(1-Carboxyvinyl)-3-phosphoshikimate. Phosphoenolpyruvate + Shikimate 3-phosphate <=> Orthophosphate + 5-O-(1-Carboxyvinyl)-3-phosphoshikimate (R03460, EC 2.5.1.19). Catalysed by 3-phosphoshikimate 1-carboxyvinyltransferase: aroA (bsdcttw_24850).
7) 5-O-(1-Carboxyvinyl)-3-phosphoshikimate => Chorismate. 5-O-(1-Carboxyvinyl)-3-phosphoshikimate <=> Chorismate + Orthophosphate (R01714, EC 4.2.3.5). Catalysed by chorismate synthase: bsdcttw_34280.

Histidine biosynthesis, PRPP => histidine (module M00026, partly present)
1) 5-Phospho-alpha-D-ribose 1-diphosphate => 1-(5-Phospho-D-ribosyl)-ATP. 1-(5-Phospho-D-ribosyl)-ATP + Diphosphate <=> ATP + 5-Phospho-alpha-D-ribose 1-diphosphate (R01071, EC 2.4.2.17). Catalysed by ATP phosphoribosyltransferase: hisG (bsdcttw_31510); ATP phosphoribosyltransferase regulatory subunit: hisZ (bsdcttw_31520).
2) 1-(5-Phospho-D-ribosyl)-ATP => Phosphoribosyl-AMP. Reaction R04035. No gene is listed for this step.
3) Phosphoribosyl-AMP => 5-(5-Phospho-D-ribosylaminoformimino)-1-(5-phosphoribosyl)-imidazole-4-carboxamide. Reaction R04037. No gene is listed for this step.
4) 5-(5-Phospho-D-ribosylaminoformimino)-1-(5-phosphoribosyl)-imidazole-4-carboxamide <=> N-(5'-Phospho-D-1'-ribulosylformimino)-5-amino-1-(5''-phospho-D-ribosyl)-4-imidazolecarboxamide (R04640, EC 5.3.1.16). Catalysed by phosphoribosylformimino-5-aminoimidazole carboxamide ribotide isomerase: bsdcttw_07270.
5) N-(5'-Phospho-D-1'-ribulosylformimino)-5-amino-1-(5''-phospho-D-ribosyl)-4-imidazolecarboxamide => D-erythro-1-(Imidazol-4-yl)glycerol 3-phosphate. N-(5'-Phospho-D-1'-ribulosylformimino)-5-amino-1-(5''-phospho-D-ribosyl)-4-imidazolecarboxamide + L-Glutamine <=> D-erythro-1-(Imidazol-4-yl)glycerol 3-phosphate + 1-(5'-Phosphoribosyl)-5-amino-4-imidazolecarboxamide + L-Glutamate (R04558, EC 4.3.2.10). Catalysed by imidazole glycerol-phosphate synthase subunit HisF: hisF (bsdcttw_33660); imidazole glycerol-phosphate synthase subunit HisH: hisH (bsdcttw_33670).
6) D-erythro-1-(Imidazol-4-yl)glycerol 3-phosphate => 3-(Imidazol-4-yl)-2-oxopropyl phosphate. D-erythro-1-(Imidazol-4-yl)glycerol 3-phosphate <=> 3-(Imidazol-4-yl)-2-oxopropyl phosphate + H2O (R03457, EC 4.2.1.19). Catalysed by imidazoleglycerol-phosphate dehydratase: hisB (bsdcttw_31490).
7) 3-(Imidazol-4-yl)-2-oxopropyl phosphate => L-Histidinol phosphate. L-Histidinol phosphate + 2-Oxoglutarate <=> 3-(Imidazol-4-yl)-2-oxopropyl phosphate + L-Glutamate (R03243, EC 2.6.1.9). Catalysed by histidinol-phosphate aminotransferase: hisC (bsdcttw_06830).
8) L-Histidinol phosphate => L-Histidinol. L-Histidinol phosphate + H2O <=> L-Histidinol + Orthophosphate (R03013, EC 3.1.3.15). Catalysed by histidinol-phosphatase (PHP family): bsdcttw_00960, bsdcttw_29360.
9) L-Histidinol => L-Histidinal. L-Histidinol + NAD+ <=> L-Histidinal + NADH + H+ (R03012, EC 1.1.1.23). Catalysed by histidinol dehydrogenase: hisD (bsdcttw_31500).
10) L-Histidinal => L-Histidine. L-Histidinal + H2O + NAD+ <=> L-Histidine + NADH + H+ (R01163, EC 1.1.1.23). Catalysed by histidinol dehydrogenase: hisD.

Phenylalanine biosynthesis, chorismate => phenylpyruvate => phenylalanine (module M00024, partly present)
1) Chorismate <=> Prephenate (R01715, EC 5.4.99.5). Catalysed by chorismate mutase: bsdcttw_03820; chorismate mutase / prephenate dehydratase: pheA (bsdcttw_35890).
2) Prephenate => Phenylpyruvate. Prephenate <=> Phenylpyruvate + H2O + CO2 (R01373, EC 4.2.1.51). Catalysed by chorismate mutase / prephenate dehydratase: pheA.
3) Phenylpyruvate => L-Phenylalanine. L-Phenylalanine + 2-Oxoglutarate <=> Phenylpyruvate + L-Glutamate (R00694, EC 2.6.1.1, 2.6.1.9). Catalysed by histidinol-phosphate aminotransferase: hisC; aspartate aminotransferase: bsdcttw_06820.

Tyrosine biosynthesis, chorismate => HPP => tyrosine (module M00025, partly present)
1) Chorismate => Prephenate. Reaction R01715 (bsdcttw_03820, pheA), as in step 1 of module M00024.
2) Prephenate => 3-(4-Hydroxyphenyl)pyruvate. Prephenate + NAD+ <=> 3-(4-Hydroxyphenyl)pyruvate + CO2 + NADH + H+ (R01728, EC 1.3.1.12). Catalysed by prephenate dehydrogenase: tyrA (bsdcttw_24860).
3) 3-(4-Hydroxyphenyl)pyruvate => L-Tyrosine. L-Tyrosine + 2-Oxoglutarate <=> 3-(4-Hydroxyphenyl)pyruvate + L-Glutamate (R00734, EC 2.6.1.1, 2.6.1.9). Catalysed by histidinol-phosphate aminotransferase: hisC; aspartate aminotransferase: bsdcttw_06820.

Isoleucine biosynthesis, pyruvate => 2-oxobutanoate (module M00535, partly present)
1) Pyruvate => (R)-2-Methylmalate. Reaction R07399. No gene is listed for this step.
2) (R)-2-Methylmalate => 2-Methylmaleate. (R)-2-Methylmalate <=> 2-Methylmaleate + H2O (R03896, EC 4.2.1.35). Catalysed by 3-isopropylmalate/(R)-2-methylmalate dehydratase large subunit: leuC (bsdcttw_35790); 3-isopropylmalate/(R)-2-methylmalate dehydratase small subunit: leuD (bsdcttw_35780).
3) 2-Methylmaleate => D-erythro-3-Methylmalate. 2-Methylmaleate + H2O <=> D-erythro-3-Methylmalate (R03898, EC 4.2.1.35). Catalysed by 3-isopropylmalate/(R)-2-methylmalate dehydratase large subunit: leuC; 3-isopropylmalate/(R)-2-methylmalate dehydratase small subunit: leuD.
4) D-erythro-3-Methylmalate => 2-Oxobutanoate. 2-Oxobutanoate + CO2 + NADH + H+ <=> D-erythro-3-Methylmalate + NAD+ (R00994, EC 1.1.1.85). Catalysed by 3-isopropylmalate dehydrogenase: leuB (bsdcttw_35800).

Cysteine biosynthesis, methionine => cysteine (module M00609, partly present)
1) L-Methionine => S-Adenosyl-L-methionine. Orthophosphate + Diphosphate + S-Adenosyl-L-methionine <=> ATP + L-Methionine + H2O (R00177, EC 2.5.1.6). Catalysed by S-adenosylmethionine synthetase: metK (bsdcttw_48650).
2) S-Adenosyl-L-methionine => S-Adenosyl-L-homocysteine. Reaction R10404. No gene is listed for this step.
3) S-Adenosyl-L-homocysteine => S-Ribosyl-L-homocysteine. S-Adenosyl-L-homocysteine + H2O <=> S-Ribosyl-L-homocysteine + Adenine (R00194, EC 3.2.2.9). Catalysed by adenosylhomocysteine nucleosidase: mtnN (bsdcttw_00630).
4) S-Ribosyl-L-homocysteine => L-Homocysteine. S-Ribosyl-L-homocysteine <=> (S)-4,5-Dihydroxypentane-2,3-dione + L-Homocysteine (R01291, EC 4.4.1.21). Catalysed by S-ribosylhomocysteine lyase: luxS (bsdcttw_34390).
5) L-Homocysteine => L-Cystathionine. Reaction R10305. No gene is listed for this step.
6) L-Cystathionine => L-Cysteine. Reaction R01001. No gene is listed for this step.

Serine biosynthesis, glycerate-3P => serine (module M00020, partly present)
1) 3-Phospho-D-glycerate <=> 3-Phosphonooxypyruvate. 3-Phospho-D-glycerate + NAD+ <=> 3-Phosphonooxypyruvate + NADH + H+ (R01513, EC 1.1.1.95). Catalysed by D-3-phosphoglycerate dehydrogenase / 2-oxoglutarate reductase: bsdcttw_25150.
2) 3-Phosphonooxypyruvate <=> O-Phospho-L-serine. O-Phospho-L-serine + 2-Oxoglutarate <=> 3-Phosphonooxypyruvate + L-Glutamate (R04173, EC 2.6.1.52). Catalysed by phosphoserine aminotransferase: bsdcttw_25140.
3) O-Phospho-L-serine => L-Serine. Reaction R00582. No gene is listed for this step.

Formaldehyde assimilation, ribulose monophosphate pathway (module M00345, partly present)
1) D-Ribulose 5-phosphate + Formaldehyde <=> D-arabino-Hex-3-ulose 6-phosphate. Reaction R05338. No gene is listed for this step.
2) D-arabino-Hex-3-ulose 6-phosphate <=> D-Fructose 6-phosphate. Reaction R05339. No gene is listed for this step.
3) D-Fructose 6-phosphate <=> D-Fructose 1,6-bisphosphate. ATP + D-Fructose 6-phosphate <=> ADP + D-Fructose 1,6-bisphosphate (R00756, EC 2.7.1.11). Catalysed by 6-phosphofructokinase 1: pfkA (bsdcttw_42300); ATP-dependent phosphofructokinase / diphosphate-dependent phosphofructokinase: pfp (bsdcttw_48830).
4) D-Fructose 1,6-bisphosphate <=> D-Glyceraldehyde 3-phosphate. D-Fructose 1,6-bisphosphate <=> Glycerone phosphate + D-Glyceraldehyde 3-phosphate (R01068, EC 4.1.2.13). Catalysed by fructose-bisphosphate aldolase, class II: bsdcttw_44190.

Further reactions
N-Succinyl-2-L-amino-6-oxoheptanedioate => N-Succinyl-LL-2,6-diaminoheptanedioate. N-Succinyl-LL-2,6-diaminoheptanedioate + 2-Oxoglutarate <=> N-Succinyl-2-L-amino-6-oxoheptanedioate + L-Glutamate (R04475, EC 2.6.1.17). Catalysed by acetylornithine/N-succinyldiaminopimelate aminotransferase: argD.
L-Threonine => 2-Oxobutanoate. L-Threonine <=> 2-Oxobutanoate + Ammonia (R00996, EC 4.3.1.19). Catalysed by threonine dehydratase: bsdcttw_28510.
O-Phospho-L-homoserine => L-Threonine. O-Phospho-L-homoserine + H2O <=> L-Threonine + Orthophosphate (R01466, EC 4.2.3.1). Catalysed by threonine synthase: thrC (bsdcttw_38730).
L-Arogenate => L-Phenylalanine. L-Arogenate <=> L-Phenylalanine + H2O + CO2 (R00691, EC 4.2.1.51). Catalysed by chorismate mutase / prephenate dehydratase: pheA.
D-Ribose 5-phosphate => 5-Phospho-alpha-D-ribose 1-diphosphate. ATP + D-Ribose 5-phosphate <=> AMP + 5-Phospho-alpha-D-ribose 1-diphosphate (R01049, EC 2.7.6.1). Catalysed by ribose-phosphate pyrophosphokinase: bsdcttw_28240, bsdcttw_47330.
3-Methyl-2-oxobutanoic acid => alpha-Isopropylmalate. alpha-Isopropylmalate + CoA <=> Acetyl-CoA + 3-Methyl-2-oxobutanoic acid + H2O (R01213, EC 2.3.3.13). Catalysed by 2-isopropylmalate synthase: leuA (bsdcttw_06650).
alpha-Isopropylmalate => (2R,3S)-3-Isopropylmalate. (2R,3S)-3-Isopropylmalate <=> alpha-Isopropylmalate (R10170, EC 4.2.1.33). Catalysed by 3-isopropylmalate/(R)-2-methylmalate dehydratase large subunit: leuC; 3-isopropylmalate/(R)-2-methylmalate dehydratase small subunit: leuD.
(2R,3S)-3-Isopropylmalate => 4-Methyl-2-oxopentanoate. (2R,3S)-3-Isopropylmalate + NAD+ <=> 4-Methyl-2-oxopentanoate + CO2 + NADH + H+ (R10052, EC 1.1.1.85). Catalysed by 3-isopropylmalate dehydrogenase: leuB.
L-Aspartate <=> Oxaloacetate. L-Aspartate + 2-Oxoglutarate <=> Oxaloacetate + L-Glutamate (R00355, EC 2.6.1.1). Catalysed by aspartate aminotransferase: bsdcttw_06820.
L-Aspartate => L-Asparagine. ATP + L-Aspartate + L-Glutamine + H2O <=> AMP + Diphosphate + L-Asparagine + L-Glutamate (R00578, EC 6.3.5.4). Catalysed by asparagine synthase (glutamine-hydrolysing): bsdcttw_13850, asnO (bsdcttw_33950).
L-Glutamate => L-Glutamine. ATP + L-Glutamate + Ammonia <=> ADP + Orthophosphate + L-Glutamine (R00253, EC 6.3.1.2). Catalysed by glutamine synthetase: bsdcttw_12260, bsdcttw_25220.
L-Glutamine => L-Glutamate. 2 L-Glutamate + NADP+ <=> L-Glutamine + 2-Oxoglutarate + NADPH + H+ (R00114, EC 1.4.1.13). Catalysed by glutamate synthase (NADPH) large chain: bsdcttw_12380; glutamate synthase (NADPH) small chain: gltD (bsdcttw_12390), bsdcttw_21890, aspB (bsdcttw_30100), bsdcttw_38190.
L-Threonine <=> Glycine. L-Threonine <=> Glycine + Acetaldehyde (R00751, EC 4.1.2.48). Catalysed by threonine aldolase: bsdcttw_18950.
Glycine <=> L-Serine. 5,10-Methylenetetrahydrofolate + Glycine + H2O <=> Tetrahydrofolate + L-Serine (R00945, EC 2.1.2.1). Catalysed by glycine hydroxymethyltransferase: bsdcttw_12470.
L-Serine => Pyruvate. L-Serine <=> Pyruvate + Ammonia (R00220, EC 4.3.1.17, 4.3.1.19). Catalysed by L-serine dehydratase: bsdcttw_24630, sdaAA (bsdcttw_24640); threonine dehydratase: bsdcttw_28510.
(S)-1-Pyrroline-5-carboxylate => L-Proline. L-Proline + NAD+ <=> (S)-1-Pyrroline-5-carboxylate + NADH + H+ (R01248, EC 1.5.1.2). Catalysed by pyrroline-5-carboxylate reductase: proC.
O-Phospho-L-serine => L-Cysteine. O-Phospho-L-serine + Hydrogen sulfide <=> L-Cysteine + Orthophosphate (R07274, EC 2.5.1.47). Catalysed by cysteine synthase: bsdcttw_03180, bsdcttw_19540, cysK, bsdcttw_28100.
L-Histidinol => L-Histidine. L-Histidinol + 2 NAD+ + H2O <=> L-Histidine + 2 NADH + 2 H+ (R01158, EC 1.1.1.23). Catalysed by histidinol dehydrogenase: hisD.
L-Leucine <=> 4-Methyl-2-oxopentanoate. L-Leucine + 2-Oxoglutarate <=> 4-Methyl-2-oxopentanoate + L-Glutamate (R01090, EC 2.6.1.42). Catalysed by branched-chain amino acid aminotransferase: ilvK.

Modules complete in this genome
Lysine biosynthesis, DAP aminotransferase pathway, aspartate => lysine (M00527)
Valine/isoleucine biosynthesis, pyruvate => valine / 2-oxobutanoate => isoleucine (M00019)
Cysteine biosynthesis, serine => cysteine (M00021)
Tryptophan biosynthesis, chorismate => tryptophan (M00023)
Ornithine biosynthesis, glutamate => ornithine (M00028)
Citrate cycle, first carbon oxidation, oxaloacetate => 2-oxoglutarate (M00010)
Glycolysis, core module involving three-carbon compounds (M00002)
PRPP biosynthesis, ribose-5P => PRPP (M00005)
Pentose phosphate pathway, non-oxidative phase, fructose-6P => ribose-5P (M00007)
Proline biosynthesis, glutamate => proline (M00015)
Methionine biosynthesis, aspartate => homoserine => methionine (M00017)
Threonine biosynthesis, aspartate => homoserine => threonine (M00018)
Isoleucine biosynthesis, threonine => 2-oxobutanoate => isoleucine (M00570)
Leucine biosynthesis, 2-oxoisovalerate => 2-oxoisocaproate (M00432)
Arginine biosynthesis, ornithine => arginine (M00844)
